Lactobacillus rhamnosus DSM 14870 (Tjmoutinho/Lactobacillus): genome-scale metabolic model of Lacticaseibacillus rhamnosus
File 1380361.3.xml in the GitHub repository Tjmoutinho/Lactobacillus.

The model has 1120 reactions, 1171 metabolites and 611 genes. Metabolites by compartment: cytosol 1066, extracellular 105.
The model file names no subsystems; reactions are grouped by the subsystem or pathway that their identifiers have in BiGG, VMH, KEGG or MetaCyc, so a group may be only a fragment of its pathway.

Subsystems (reactions, genes):
- Reactions with no subsystem: 299, 219
- Transport: 111, 113
- Exchange and demand reactions: 106, 0
- Purine metabolism: 52, 39
- Pyrimidine metabolism: 45, 37
- Glycolysis / Gluconeogenesis: 23, 33
- Glycine, serine and threonine metabolism: 20, 22
- Pentose phosphate pathway: 18, 22
- Galactose metabolism: 17, 29
- Pentose and glucuronate interconversions: 16, 18
- Histidine metabolism: 15, 15
- Amino sugar and nucleotide sugar metabolism: 15, 17
- Porphyrin and chlorophyll metabolism: 14, 3
- Starch and sucrose metabolism: 12, 15
- Arginine and proline metabolism: 12, 8
- Alanine, aspartate and glutamate metabolism: 12, 13
- Fatty acid biosynthesis: 12, 5
- One carbon pool by folate: 11, 7
- Fructose and mannose metabolism: 11, 21
- Pantothenate and CoA biosynthesis: 10, 6
- Glycerophospholipid metabolism: 10, 9
- Pyruvate metabolism: 10, 19
- Nicotinate and nicotinamide metabolism: 10, 9
- Terpenoid backbone biosynthesis: 9, 10
- Cysteine and methionine metabolism: 9, 12
- Lysine biosynthesis: 8, 6
- Propanoate metabolism: 8, 11
- Glyoxylate and dicarboxylate metabolism: 8, 8
- Peptidoglycan biosynthesis: 7, 5
- Thiamine metabolism: 7, 8
- Naphthalene degradation: 7, 3
- Ubiquinone and other terpenoid-quinone biosynthesis: 7, 6
- Streptomycin biosynthesis: 6, 6
- Primary bile acid biosynthesis: 6, 2
- Vitamin B6 metabolism: 6, 4
- Phenylalanine, tyrosine and tryptophan biosynthesis: 6, 8
- Fatty acid elongation: 6, 1
- Inositol phosphate metabolism: 6, 7
- Anthocyanin biosynthesis: 6, 1
- Glutathione metabolism: 5, 6
- Sphingolipid metabolism: 4, 3
- Atrazine degradation: 4, 2
- Retinol metabolism: 4, 3
- Valine, leucine and isoleucine degradation: 4, 2
- Folate biosynthesis: 4, 2
- Tryptophan metabolism: 4, 3
- Methane metabolism: 3, 8
- Phenylalanine metabolism: 3, 6
- Citrate cycle (TCA cycle): 3, 2
- Glycerolipid metabolism: 3, 5
- Ascorbate and aldarate metabolism: 3, 4
- Taurine and hypotaurine metabolism: 3, 4
- Geraniol degradation: 3, 1
- Riboflavin metabolism: 3, 2
- Carbon fixation in photosynthetic organisms: 3, 6
- Chloroalkane and chloroalkene degradation: 3, 3
- Drug metabolism - cytochrome P450: 3, 2
- Butanoate metabolism: 3, 3
- D-Glutamine and D-glutamate metabolism: 3, 3
- Limonene and pinene degradation: 2, 1
- glycerol-3-phosphate to cytochrome bo oxidase electron transfer: 2, 1
- beta-Alanine metabolism: 2, 3
- Fatty Acid Degradation: 2, 3
- Steroid biosynthesis: 2, 1
- Arachidonic acid metabolism: 2, 1
- Ether lipid metabolism: 2, 1
- Polycyclic aromatic hydrocarbon degradation: 2, 1
- Lysine degradation: 2, 1
- D-Alanine metabolism: 2, 2
- Carotenoid biosynthesis: 2, 2
- Glycosphingolipid biosynthesis - ganglio series: 2, 2
- Benzoate degradation: 2, 2
- long-chain fatty acid activation: 2, 1
- Drug metabolism - other enzymes: 2, 2
- C5-Branched dibasic acid metabolism: 2, 2
- Tyrosine metabolism: 2, 4
- superpathway of chorismate metabolism: 2, 0
- glycine betaine biosynthesis IV (from glycine): 2, 0
- S-adenosyl-L-methionine cycle I: 1, 1
- superpathway of purines degradation in plants: 1, 1
- (aminomethyl)phosphonate degradation: 1, 1
- Phosphonate and phosphinate metabolism: 1, 1
- pyruvate fermentation to opines: 1, 1
- fructan biosynthesis: 1, 2
- glycerol degradation I: 1, 2
- citrate lyase activation: 1, 1
- Clavulanic acid biosynthesis: 1, 1
- Aminobenzoate degradation: 1, 1
- Synthesis and degradation of ketone bodies: 1, 1
- Lipoic acid metabolism: 1, 1
- succinoglycan biosynthesis: 1, 1
- Selenocompound metabolism: 1, 2
- Flavone and flavonol biosynthesis: 1, 1
- rubber biosynthesis: 1, 1
- Nitrogen metabolism: 1, 1
- sophoraflavanone G biosynthesis: 1, 1
- glycerol degradation V: 1, 3
- heterolactic fermentation: 1, 2
- ATP biosynthesis: 1, 5
- Lipopolysaccharide biosynthesis: 1, 1
- superpathway of methylglyoxal degradation: 1, 2
- aerobic respiration I (cytochrome c): 1, 1
- dibenzothiophene desulfurization: 1, 2
- lactose degradation II: 1, 1
- Cyanoamino acid metabolism: 1, 1
- ophiobolin F biosynthesis: 1, 3
- Metabolism of xenobiotics by cytochrome P450: 1, 2
- vicianin bioactivation: 1, 2
- L-lysine biosynthesis V: 1, 1
- superpathway of cytosolic glycolysis (plants), pyruvate dehydrogenase and TCA cycle: 1, 1
- Styrene degradation: 1, 1
- sedoheptulose bisphosphate bypass: 1, 2
- pentose phosphate pathway (oxidative branch) I: 1, 1
- 2'-deoxymugineic acid phytosiderophore biosynthesis: 1, 1
- superpathway of pentose and pentitol degradation: 1, 1
- L-isoleucine degradation I: 1, 0
- enterobacterial common antigen biosynthesis: 1, 0
- poly(ribitol phosphate) wall teichoic acid biosynthesis I (B. subtilis): 1, 0
- L-leucine degradation I: 1, 0

Biomass reaction GramPositiveBiomass auto biomass: 41.2914 ATP + 0.00793966 NAD + 0.00793966 NADP + 0.00793966 CoA + 0.00793966 FAD + 0.00793966 Pyridoxal phosphate + 0.00793966 S-Adenosyl-L-methionine + 0.261005 L-Glutamate + 0.00793966 Heme + 0.00793966 Mn2+ + 0.409331 Glycine + 0.00793966 Zn2+ + 0.267561 L-Alanine + 0.0424026 GTP + 0.323695 L-Lysine + 0.148326 L-Aspartate + 0.00793966 GSH + 0.00793966 Sulfate + 0.193398 L-Arginine + 0.0261242 CTP + 0.261005 L-Glutamine + 0.216753 L-Serine + 0.00793966 TPP + 0.00793966 Cu2+ + 0.113498 L-Methionine + 0.0282247 UTP + 0.00793966 Ca2+ + 0.0544956 L-Tryptophan + 0.176189 L-Phenylalanine + 41.257 H+ + 0.11104 L-Tyrosine + 0.056954 L-Cysteine + 0.00793966 Tetrahydrofolate + 0.00793966 Cl- + 0.34746 L-Leucine + 0.0143321 dATP + 0.00793966 Putrescine + 0.0819482 L-Histidine + 0.161028 L-Proline + 0.148326 L-Asparagine + 0.00793966 Co2+ + 0.307716 L-Valine + 0.186842 L-Threonine + 0.00793966 Calomide + 0.00793966 10-Formyltetrahydrofolate + 0.00793966 K+ + 0.00793966 Riboflavin + 0.0125422 dGTP + 0.00793966 Mg + 0.00793966 Spermidine + 0.270429 L-Isoleucine + 0.00793966 5-Methyltetrahydrofolate + 0.0125422 dCTP + 0.0143321 TTP + 0.00793966 Siroheme + 0.00180606 Bactoprenyl diphosphate + 0.00793966 Fe2+ + 0.00793966 fe3 + 0.00180606 tcam + 0.00793966 ACP + 0.00793966 2-Demethylmenaquinone 8 + 0.00793966 Menaquinone 8 + 0.00858713 phosphatidylethanolamine dioctadecanoyl + 0.00858713 Phosphatidylglycerol dioctadecanoyl + 0.00793966 Ubiquinone-8 + 0.00180606 Peptidoglycan polymer (n subunits) + 0.00180606 glycerol teichoic acid (n=45), linked, unsubstituted + 0.00180606 glycerol teichoic acid (n=45), linked, D-ala substituted + 0.00180606 glycerol teichoic acid (n=45), linked, glucose substituted + 0.00858713 Diisoheptadecanoylphosphatidylethanolamine + 0.00858713 Dianteisoheptadecanoylphosphatidylethanolamine + 0.00858713 Diisoheptadecanoylphosphatidylglycerol + 0.00858713 Dianteisoheptadecanoylphosphatidylglycerol + 0.00180606 Stearoyllipoteichoic acid (n=24), linked, unsubstituted + 0.00180606 Isoheptadecanoyllipoteichoic acid (n=24), linked, unsubstituted + 0.00180606 Anteisoheptadecanoyllipoteichoic acid (n=24), linked, unsubstituted + 0.00180606 Stearoyllipoteichoic acid (n=24), linked, glucose substituted + 0.00180606 Isoheptadecanoyllipoteichoic acid (n=24), linked, glucose substituted + 0.00180606 Anteisoheptadecanoyllipoteichoic acid (n=24), linked, glucose substituted + 0.00180606 Stearoyllipoteichoic acid (n=24), linked, N-acetyl-D-glucosamine + 0.00180606 Isoheptadecanoyllipoteichoic acid (n=24), linked, N-acetyl-D-glucosamine + 0.00180606 Anteisoheptadecanoyllipoteichoic acid (n=24), linked, N-acetyl-D-glucosamine + 0.00180606 Stearoyllipoteichoic acid (n=24), linked, D-alanine substituted + 0.00180606 Isoheptadecanoyllipoteichoic acid (n=24), linked, D-alanine substituted + 0.00180606 Anteisoheptadecanoyllipoteichoic acid (n=24), linked, D-alanine substituted + 0.00858713 Stearoylcardiolipin (B. subtilis) + 0.00858713 Isoheptadecanoylcardiolipin (B. subtilis) + 0.00858713 Anteisoheptadecanoylcardiolipin (B. subtilis) + Protein biosynthesis + DNA replication + RNA transcription => 45.354 H2O + 41.257 ADP + 41.2491 Phosphate + 0.184895 PPi + 0.00793966 Dimethylbenzimidazole + 0.00793966 Cobinamide + Biomass + 0.00793966 apo-ACP + 0.00722423 Peptidoglycan polymer (n-1 subunits)